# Cardiolipin Biosynthesis CL(15:0/20:4(5Z,8Z,11Z,14Z)/22:0/22:1(13Z)) (SMP0098212, PW099235)

Organism: Drosophila melanogaster
Category: Metabolic

## Steps
1. NADH + Dihydroxyacetone phosphate + Hydrogen Ion => NAD + Glycerol 3-phosphate; catalyst: Glycerol-3-phosphate dehydrogenase [NAD(+)], cytoplasmic (Gpdh)
2. Pentadecanoyl-CoA + Glycerol 3-phosphate => Coenzyme A + LPA(15:0/0:0); catalyst: BcDNA.GH07066 (mino)
3. Arachidonyl-CoA + LPA(15:0/0:0) => Coenzyme A + PA(15:0/20:4(5Z,8Z,11Z,14Z)); catalyst: 1-acyl-sn-glycerol-3-phosphate acyltransferase (Agpat1)
4. Transport: PA(15:0/20:4(5Z,8Z,11Z,14Z)) [Mitochondrial Outer Membrane] => PA(15:0/20:4(5Z,8Z,11Z,14Z)) [Mitochondrial Inner Membrane]
5. Cytidine triphosphate + PA(15:0/20:4(5Z,8Z,11Z,14Z)) => CDP-DG(15:0/20:4(5Z,8Z,11Z,14Z)) + Pyrophosphate; catalyst: Phosphatidate cytidylyltransferase (CdsA-RA); EC 2.7.7.41
6. CDP-DG(15:0/20:4(5Z,8Z,11Z,14Z)) + Glycerol 3-phosphate => Cytidine monophosphate + PGP(15:0/20:4(5Z,8Z,11Z,14Z)); catalyst: CDP-diacylglycerol--glycerol-3-phosphate 3-phosphatidyltransferase (PL D); EC 2.7.8.5
7. Water + PGP(15:0/20:4(5Z,8Z,11Z,14Z)) => PG(15:0/20:4(5Z,8Z,11Z,14Z)) + Phosphate; catalyst: Phosphatidylglycerophosphatase and protein-tyrosine phosphatase 1 (PTPMT1)
8. PG(15:0/20:4(5Z,8Z,11Z,14Z)) + CDP-DG(22:0/22:1(13Z)) => Cytidine monophosphate + CL(15:0/20:4(5Z,8Z,11Z,14Z)/22:0/22:1(13Z)); catalyst: Probable cardiolipin synthase (CMP-forming) (CLS)

## Linked pathways
Glycolysis via Dihydroxyacetone phosphate

## Proteins
Phosphatidate cytidylyltransferase (CdsA-RA, B6IDT4); BcDNA.GH07066 (mino, Q9Y137); 1-acyl-sn-glycerol-3-phosphate acyltransferase (Agpat1, Q9VYJ4); Glycerol-3-phosphate dehydrogenase [NAD(+)], cytoplasmic (Gpdh, Q9VML0); CDP-diacylglycerol--glycerol-3-phosphate 3-phosphatidyltransferase (PL D, Q9VE36); Phosphatidylglycerophosphatase and protein-tyrosine phosphatase 1 (PTPMT1, Q9VCI6); Probable cardiolipin synthase (CMP-forming) (CLS, Q9VBN4)

## Metabolites
Arachidonyl-CoA; CDP-DG(15:0/20:4(5Z,8Z,11Z,14Z)); CDP-DG(22:0/22:1(13Z)); CL(15:0/20:4(5Z,8Z,11Z,14Z)/22:0/22:1(13Z)); Coenzyme A; Cytidine monophosphate; Cytidine triphosphate; Dihydroxyacetone phosphate; Glycerol 3-phosphate; Hydrogen Ion; LPA(15:0/0:0); NAD; NADH; PA(15:0/20:4(5Z,8Z,11Z,14Z)); PG(15:0/20:4(5Z,8Z,11Z,14Z)); PGP(15:0/20:4(5Z,8Z,11Z,14Z)); Pentadecanoyl-CoA; Phosphate; Pyrophosphate; Water

## Summary
Cardiolipin (CL) is an important component of the inner mitochondrial membrane where it constitutes about 20% of the total lipid composition. It is essential for the optimal function of numerous enzymes that are involved in mitochondrial energy metabolism (Wikipedia). Cardiolipin biosynthesis occurs mainly in the mitochondria, but there also exists an alternative synthesis route for CDP-diacylglycerol that takes place in the endoplasmic reticulum. This second route may supplement this pathway. All membrane-localized enzymes are coloured dark green in the image. First, dihydroxyacetone phosphate (or glycerone phosphate) from glycolysis is used by the cytosolic enzyme glycerol-3-phosphate dehydrogenase [NAD(+)] to synthesize sn-glycerol 3-phosphate. Second, the mitochondrial outer membrane enzyme glycerol-3-phosphate acyltransferase esterifies an acyl-group to the sn-1 position of sn-glycerol 3-phosphate to form 1-acyl-sn-glycerol 3-phosphate (lysophosphatidic acid or LPA). Third, the enzyme 1-acyl-sn-glycerol-3-phosphate acyltransferase converts LPA into phosphatidic acid (PA or 1,2-diacyl-sn-glycerol 3-phosphate) by esterifying an acyl-group to the sn-2 position of the glycerol backbone. PA is then transferred to the inner mitochondrial membrane to continue cardiolipin synthesis. Fourth, magnesium-dependent phosphatidate cytidylyltransferase catalyzes the conversion of PA into CDP-diacylglycerol. Fifth, CDP-diacylglycerol--glycerol-3-phosphate 3-phosphatidyltransferase synthesizes phosphatidylglycerophosphate (PGP). Sixth, phosphatidylglycerophosphatase and protein-tyrosine phosphatase dephosphorylates PGP to form phosphatidylglycerol (PG). Last, cardiolipin synthase catalyzes the synthesis of cardiolipin by transferring a phosphatidyl group from a second CDP-diacylglycerol to PG. It requires a divalent metal cation cofactor.